superpathway of glucose and xylose degradation in Parabacteroides merdae ATCC 43184
Subsystem of Generated by homology with MetaCyc database (JunGeng/Microbiota-D3), a genome-scale metabolic model of Parabacteroides merdae ATCC 43184. It holds 7 reactions and 8 genes.

- 2-phospho-D-glycerate ⇌ 3-phospho-D-glycerate in the system. 2,3-bisphosphoglycerate-independent phosphoglycerate mutase;2,3-bisphosphoglycerate-dependent phosphoglycerate mutase;cofactor-independent phosphoglycerate mutase (EC 5.4.2.12), encoded by gpmI or DY317_RS03850. Rhea 15904; KEGG R01518.
- ATP + 3-phospho-D-glycerate ⇌ ADP + 3-phospho-D-glyceroyl-phosphate in the system. phosphoglycerate kinase;3-phosphoglycerate kinase (EC 2.7.2.3), encoded by DY317_RS02545. Rhea 14804; KEGG R01512.
- D-glyceraldehyde 3-phosphate + NAD+ + phosphate ⇌ 3-phospho-D-glyceroyl-phosphate + NADH + H+ in the system. glyceraldehyde-3-phosphate dehydrogenase;NAD-dependent glyceraldehyde-3-phosphate dehydrogenase;NAD+-dependent glyceraldehyde-3-phosphate dehydrogenase;glyceraldehyde 3-phosphate dehydrogenase (EC 1.2.1.12), encoded by gap. Rhea 10303; KEGG R01061.
- D-erythrose 4-phosphate + D-xylulose 5-phosphate ⇌ beta-D-fructofuranose 6-phosphate + D-glyceraldehyde 3-phosphate in the system. transketolase;D-fructose 6-phosphate:D-glyceraldehyde-3-phosphate glycolaldehydetransferase (EC 2.2.1.1), encoded by DY317_RS02785. Rhea 27629; KEGG R01830, R01067.
- 2-phospho-D-glycerate ⇌ phosphoenolpyruvate + H2O in the system. enolase;phosphoglycerate enolase;phosphopyruvate hydratase (EC 4.2.1.11), encoded by eno. Rhea 10167; KEGG R00658.
- ADP + phosphoenolpyruvate + H+ → ATP + pyruvate in the system. pyruvate kinase (EC 2.7.1.40), encoded by pyk. Rhea 18157; KEGG R00200.
- NADH + H+ + pyruvate → (R)-lactate + NAD+ in the system. D-lactate dehydrogenase (EC 1.1.1.28), encoded by DY317_RS18305. Rhea 16371; KEGG R00704.

Genes: gap, DY317_RS18305, gpmI, DY317_RS03850, DY317_RS02785, eno, DY317_RS02545, pyk